One subsystem of AGORA2 Cutibacterium acnes HL096PA2, a genome-scale metabolic model of Cutibacterium acnes HL096PA2, version 2.01: 72 reactions and 47 genes.

1. 2,3-Cyclic UMP 3-nucleotidohydrolase, EC 3.1.4.16
   2,3-cyclic UMP(1-) + H2O → 3-UMP(2-) + H+  (cytosol)
   Genes: HMPREF9338_RS11310
   MetaNetX MNXR34

2. 2,3-Cyclic CMP 3-nucleotidohydrolase, EC 3.1.4.16
   2,3-Cyclic CMP + H2O → 3-cmp + H+  (cytosol)
   Genes: HMPREF9338_RS11310
   MetaNetX MNXR35

3. 2,3-Cyclic AMP 3-nucleotidohydrolase, EC 3.1.4.16
   2,3-Cyclic AMP + H2O → 3-AMP(2-) + H+  (cytosol)
   Genes: HMPREF9338_RS11310
   MetaNetX MNXR36

4. 2,3-Cyclic GMP 3-nucleotidohydrolase, EC 3.1.4.16
   2,3-Cyclic GMP + H2O → 3-GMP + H+  (cytosol)
   Genes: HMPREF9338_RS11310
   MetaNetX MNXR37

5. Adenylate Kinase, EC 2.7.4.3
   AMP + ATP ⇌ 2 ADP  (cytosol)
   Genes: 765058.3.2345_17.peg
   Rhea 12976; KEGG R00127; MetaNetX MNXR95450

6. Adentylate Kinase (GTP), EC 2.7.4.10, 2.7.4.4
   AMP + GTP ⇌ ADP + GDP  (cytosol)
   Genes: 765058.3.2345_17.peg
   MetaNetX MNXR95452

7. Adenylate Cyclase, EC 4.6.1.1
   ATP → 3,5-cyclic AMP(1-) + Diphosphate  (cytosol)
   Genes: HMPREF9338_RS02920 or HMPREF9338_RS02920
   Rhea 15392; KEGG R00089; MetaNetX MNXR95444

8. ADPribose Diphosphatase, EC 3.6.1.13
   ADPribose + H2O → AMP + 2 H+ + alpha-D-Ribose 5-phosphate  (cytosol)
   Genes: HMPREF9338_RS05625 or WP_002516495.1
   MetaNetX MNXR95480

9. Adenylosuccinate Synthase, EC 6.3.4.4
   L-aspartate + GTP + IMP → N6-(1,2-Dicarboxyethyl)-AMP + GDP + 2 H+ + phosphate  (cytosol)
   Genes: 765058.3.10.peg
   Rhea 15756; KEGG R01135; MetaNetX MNXR95495

10. 3, 5-Bisphosphate Nucleotidase, EC 3.1.3.7, 3.1.3.97
   H2O + adenosine 3,5-bismonophosphate(4-) → AMP + phosphate  (cytosol)
   Rhea 10043; KEGG R00188; MetaNetX MNXR96321

11. ATPcytidine 5-Phosphotransferase, EC 2.7.1.213, 2.7.1.48
   ATP + Cytidine → ADP + CMP + H+  (cytosol)
   Genes: WP_002515978.1
   Rhea 24677; KEGG R00513; MetaNetX MNXR97041

12. cytidine kinase (GTP), EC 2.7.1.213, 2.7.1.48
   Cytidine + GTP → CMP + GDP + H+  (cytosol)
   Genes: WP_002515978.1
   Rhea 28165; KEGG R00517; MetaNetX MNXR97042

13. Cytidylate Kinase (CMP), EC 2.7.4.14, 2.7.4.25
   ATP + CMP ⇌ ADP + CDP  (cytosol)
   Genes: WP_002516760.1 or HMPREF9338_RS10690
   Rhea 11603; KEGG R00512; MetaNetX MNXR97047

14. adenylate kinase (CTP)
   AMP + CTP ⇌ ADP + CDP  (cytosol)
   Genes: 765058.3.2345_17.peg

15. Nucleoside-Diphosphate Kinase (ATP:CDP), EC 2.7.4.6
   ATP + CDP ⇌ ADP + CTP  (cytosol)
   Genes: HMPREF9338_RS08815 or WP_002515614.1
   Rhea 25240; KEGG R00570; MetaNetX MNXR101936

16. ribonucleoside-triphosphate reductase (CTP), EC 1.17.4.2
   CTP + Reduced thioredoxin → dCTP + H2O + Oxidized thioredoxin  (cytosol)
   Genes: HMPREF9338_RS00695
   KEGG R02022; MetaNetX MNXR104076

17. adenylate kinase (dCTP)
   AMP + dCTP ⇌ ADP + dCDP  (cytosol)
   Genes: 765058.3.2345_17.peg

18. Cytidylate Kinase (dCMP), EC 2.7.4.13, 2.7.4.14, 2.7.4.25
   ATP + dCMP ⇌ ADP + dCDP  (cytosol)
   Genes: HMPREF9338_RS10690 or WP_002516760.1
   Rhea 25097; KEGG R01665; MetaNetX MNXR97053

19. Nucleoside-Diphosphate Kinase (ATP:dCDP), EC 2.7.4.6
   ATP + dCDP ⇌ ADP + dCTP  (cytosol)
   Genes: HMPREF9338_RS08815 or WP_002515614.1
   Rhea 27681; KEGG R02326; MetaNetX MNXR101939

20. Ribonucleoside-Diphosphate Reductase (CDP), EC 1.17.4.1
   CDP + Reduced thioredoxin → dCDP + H2O + Oxidized thioredoxin  (cytosol)
   Genes: HMPREF9338_RS00605 or HMPREF9338_RS00600
   KEGG R02024; MetaNetX MNXR104064

21. Deoxyguanylate Kinase (dGMP:ATP), EC 2.7.4.12, 2.7.4.13, 2.7.4.8
   ATP + dGMP ⇌ ADP + dGDP  (cytosol)
   Genes: (WP_002516820.1 or HMPREF9338_RS10590) or (WP_002516820.1 or HMPREF9338_RS10590)
   Rhea 12700; KEGG R02090; MetaNetX MNXR97320

22. adenylate kinase (dGTP)
   AMP + dGTP ⇌ ADP + dGDP  (cytosol)
   Genes: 765058.3.2345_17.peg

23. Nucleoside-Diphosphate Kinase (ATP:dGDP), EC 2.7.4.6
   ATP + dGDP ⇌ ADP + dGTP  (cytosol)
   Genes: HMPREF9338_RS08815 or WP_002515614.1
   Rhea 27693; KEGG R01857; MetaNetX MNXR96118

24. Nucleoside triphosphate tripolyhydrolase, EC 3.1.5.1
   dGTP + H2O → Deoxyguanosine + triphosphate(5-)  (cytosol)
   Genes: WP_002520457.1
   MetaNetX MNXR69563

25. adenylate kinase (Inorganic triphosphate), EC 2.7.4.3
   AMP + triphosphate(5-) ⇌ ADP + Diphosphate  (cytosol)
   Genes: HMPREF9338_RS11480 or WP_002515951.1
   MetaNetX MNXR480

26. Deoxyuridine Kinase (ATP:Deoxyuridine), EC 2.7.1.145, 2.7.1.21
   ATP + Deoxyuridine → ADP + dUMP + H+  (cytosol)
   Genes: WP_002518996.1 or HMPREF9338_RS09875
   Rhea 28209; KEGG R02099; MetaNetX MNXR97817

27. Thymidylate Synthase, EC 2.1.1.45
   dUMP + 5,10-Methylenetetrahydrofolate → 7,8-Dihydrofolate + dTMP  (cytosol)
   Genes: 765058.3.2517_20.peg
   KEGG R02101; MetaNetX MNXR104889

28. DTMP Kinase, EC 2.7.4.12, 2.7.4.13, 2.7.4.9
   ATP + dTMP → ADP + dTDP  (cytosol)
   Genes: HMPREF9338_RS03215 or WP_002517149.1
   Rhea 13520; KEGG R02094; MetaNetX MNXR97804

29. adenylate kinase (dTTP)
   AMP + dTTP ⇌ ADP + dTDP  (cytosol)
   Genes: 765058.3.2345_17.peg

30. Nucleoside-Diphosphate Kinase (ATP:dTDP), EC 2.7.4.6
   ATP + dTDP ⇌ ADP + dTTP  (cytosol)
   Genes: HMPREF9338_RS08815 or WP_002515614.1
   Rhea 27685; KEGG R02093; MetaNetX MNXR101937

31. ATP:dUMP Phosphotransferase, EC 3.2.1.18
   ATP + dUMP ⇌ ADP + dUDP  (cytosol)
   Genes: (HMPREF9338_RS10590 or WP_002516820.1) or WP_002517149.1
   MetaNetX MNXR70065

32. adenylate kinase (dUTP)
   AMP + dUTP ⇌ ADP + dUDP  (cytosol)
   Genes: 765058.3.2345_17.peg

33. Nucleoside-Diphosphate Kinase (ATP:dUDP), EC 2.7.4.6
   ATP + dUDP ⇌ ADP + dUTP  (cytosol)
   Genes: HMPREF9338_RS08815 or WP_002515614.1
   Rhea 28585; KEGG R02331; MetaNetX MNXR101938

34. Deoxyuridine Phosphorylase, EC 2.4.2.1, 2.4.2.2, 2.4.2.3, 2.4.2.4
   Deoxyuridine + phosphate ⇌ 2-Deoxy-D-ribose 1-phosphate + uracil  (cytosol)
   Genes: HMPREF9338_RS12015 or WP_002519602.1
   Rhea 22827; KEGG R02484; MetaNetX MNXR97818

35. IMP Dehydrogenase, EC 1.1.1.205
   H2O + IMP + NAD+ → H+ + NADH + Xanthosine 5-phosphate  (cytosol)
   Genes: 765058.3.2417_19.peg
   Rhea 11711; KEGG R01130; MetaNetX MNXR100830

36. GMP Synthase, EC 6.3.5.2
   ATP + L-glutamine + H2O + Xanthosine 5-phosphate → AMP + L-glutamate + GMP + 2 H+ + Diphosphate  (cytosol)
   Genes: 765058.3.1695_17.peg or 765058.3.2412_17.peg or 765058.3.2413_18.peg
   Rhea 11683; KEGG R01231; MetaNetX MNXR100384

37. Guanylate Kinase (GMP:ATP), EC 2.7.4.8
   ATP + GMP ⇌ ADP + GDP  (cytosol)
   Genes: (WP_002516820.1 or HMPREF9338_RS10590) or (WP_002516820.1 or HMPREF9338_RS10590)
   Rhea 20783; KEGG R00332; MetaNetX MNXR100144

38. guanylate kinase (GMPdATP), EC 2.7.4.8
   dATP + GMP ⇌ dADP + GDP  (cytosol)
   Genes: WP_002516820.1 or HMPREF9338_RS10590
   MetaNetX MNXR69139

39. adenylate kinase (dATP)
   AMP + dATP ⇌ ADP + dADP  (cytosol)
   Genes: 765058.3.2345_17.peg

40. Nucleoside-Diphosphate Kinase (ATP:dADP), EC 2.7.4.6
   ATP + dADP ⇌ ADP + dATP  (cytosol)
   Genes: HMPREF9338_RS08815 or WP_002515614.1
   Rhea 27677; KEGG R01137; MetaNetX MNXR101940

41. ATP:AMP Phosphotransferase Ec:2.7.4.11
   ATP + dAMP(2-) ⇌ ADP + dADP  (cytosol)
   Genes: HMPREF9338_RS11480 or WP_002515951.1
   MetaNetX MNXR68634

42. 5-Nucleotidase (GMP), EC 3.1.3.5
   GMP + H2O → Guanosine + phosphate  (cytosol)
   Genes: HMPREF9338_RS00470 or HMPREF9338_RS00475 or HMPREF9338_RS00480
   Rhea 27717; KEGG R01227; MetaNetX MNXR100381

43. Guanosine ribohydrolase, EC 3.2.2.1
   Guanosine + H2O → Guanine + D-ribose  (cytosol)
   Genes: HMPREF9338_RS00375 or WP_002519490.1
   MetaNetX MNXR69180

44. Guanosine Aminohydrolase, EC 3.5.4.15
   Guanosine + H2O + H+ ⇌ Ammonium + xanthosine  (cytosol)
   Genes: HMPREF9338_RS10265 or WP_002520514.1
   KEGG R02145; MetaNetX MNXR105466

45. Purine-Nucleoside Phosphorylase (Xanthosine), EC 2.4.2.-, 2.4.2.1
   phosphate + xanthosine ⇌ alpha-D-Ribose 1-phosphate + Xanthine  (cytosol)
   Genes: HMPREF9338_RS12015 or WP_002519602.1
   Rhea 27641; KEGG R02297; MetaNetX MNXR103349

46. Purine-Nucleoside Phosphorylase (Adenosine), EC 2.4.2.1
   Adenosine + phosphate ⇌ Adenine + alpha-D-Ribose 1-phosphate  (cytosol)
   Genes: HMPREF9338_RS12015 or WP_002519602.1
   Rhea 27645; KEGG R01561; MetaNetX MNXR103343

47. Xanthosine hydrolase, EC 3.2.2.8
   H2O + xanthosine → D-ribose + Xanthine  (cytosol)
   Genes: WP_002519490.1 or HMPREF9338_RS00375
   MetaNetX MNXR70077

48. 5-Nucleotidase (XMP), EC 3.1.3.5
   H2O + Xanthosine 5-phosphate → phosphate + xanthosine  (cytosol)
   Genes: HMPREF9338_RS00475 or HMPREF9338_RS00470 or HMPREF9338_RS00480
   Rhea 28533; KEGG R02719; MetaNetX MNXR102029

49. Inosine hydrolase, EC 3.2.2.8
   H2O + Inosine → Hypoxanthine + D-ribose  (cytosol)
   Genes: HMPREF9338_RS00375 or WP_002519490.1
   MetaNetX MNXR69281

50. Nucleoside-Diphosphate Kinase (ATP:GDP), EC 2.7.4.6
   ATP + GDP ⇌ ADP + GTP  (cytosol)
   Genes: HMPREF9338_RS08815 or WP_002515614.1
   Rhea 27689; KEGG R00330; MetaNetX MNXR96119

51. Nucleoside-Diphosphate Kinase (ATP:DIDP), EC 2.7.4.6
   ATP + dIDP ⇌ ADP + dITP(4-)  (cytosol)
   Genes: WP_002515614.1
   Rhea 30942; KEGG R03530; MetaNetX MNXR101934

52. Nucleoside-Diphosphate Kinase (ATP:UDP), EC 2.7.4.6
   ATP + UDP ⇌ ADP + UTP  (cytosol)
   Genes: 765058.3.1806_16.peg
   Rhea 25101; KEGG R00156; MetaNetX MNXR101935

53. CTP Synthase (NH3), EC 6.3.4.2
   ATP + Ammonium + UTP → ADP + CTP + 2 H+ + phosphate  (cytosol)
   Genes: HMPREF9338_RS05620 or (HMPREF9338_RS01045 or WP_002516335.1)
   Rhea 16600; KEGG R00571; MetaNetX MNXR96944

54. UTPcytidine 5-phosphotransferase, EC 2.7.1.48
   Cytidine + UTP → CMP + H+ + UDP  (cytosol)
   Genes: WP_002515978.1
   MetaNetX MNXR73672

55. ribonucleoside-triphosphate reductase (UTP), EC 1.17.4.2
   Reduced thioredoxin + UTP → dUTP + H2O + Oxidized thioredoxin  (cytosol)
   Genes: HMPREF9338_RS00695
   KEGG R02023; MetaNetX MNXR104079

56. Uridine triphosphate:AMP phosphotransferase, EC 2.7.4.10
   AMP + UTP ⇌ ADP + UDP  (cytosol)
   Genes: 765058.3.2345_17.peg
   MetaNetX MNXR73615

57. ATP:nucleoside-phosphate phosphotransferase
   ATP + Nucleoside phosphate ⇌ ADP + Nucleoside diphosphate  (cytosol)
   Genes: HMPREF9338_RS10590 or WP_002516820.1

58. 5-Nucleotidase (dAMP), EC 3.1.3.5, 3.1.3.89
   dAMP(2-) + H2O → 2-deoxyadenosine + phosphate  (cytosol)
   Genes: HMPREF9338_RS00470 or HMPREF9338_RS00475 or HMPREF9338_RS00480
   Rhea 29374; KEGG R02088; MetaNetX MNXR102036

59. Deoxyadenosine Deaminase, EC 3.5.4.4
   2-deoxyadenosine + H2O + H+ → Deoxyinosine + Ammonium  (cytosol)
   Genes: WP_002519568.1 or HMPREF9338_RS07455
   Rhea 28193; KEGG R02556; MetaNetX MNXR97076

60. 5-Nucleotidase (AMP), EC 3.1.3.5
   AMP + H2O → Adenosine + phosphate  (cytosol)
   Genes: HMPREF9338_RS00475 or HMPREF9338_RS00470 or HMPREF9338_RS00480
   Rhea 29378; KEGG R00183; MetaNetX MNXR102037

61. Adenosine Kinase, EC 2.7.1.20, 2.7.1.74
   Adenosine + ATP → ADP + AMP + H+  (cytosol)
   Genes: WP_002519108.1 or HMPREF9338_RS08650
   Rhea 20827; KEGG R00185; MetaNetX MNXR95456

62. 5-Nucleotidase (dGMP), EC 3.1.3.5, 3.1.3.89
   dGMP + H2O → Deoxyguanosine + phosphate  (cytosol)
   Genes: HMPREF9338_RS00480 or HMPREF9338_RS00470 or HMPREF9338_RS00475
   Rhea 29382; KEGG R01968; MetaNetX MNXR102038

63. Ribonucleoside-Diphosphate Reductase (ADP), EC 1.17.4.1
   ADP + Reduced thioredoxin → dADP + H2O + Oxidized thioredoxin  (cytosol)
   Genes: HMPREF9338_RS00605 or HMPREF9338_RS00600
   KEGG R02017; MetaNetX MNXR104060

64. Ribonucleoside-Diphosphate Reductase (GDP), EC 1.17.4.1
   GDP + Reduced thioredoxin → dGDP + H2O + Oxidized thioredoxin  (cytosol)
   Genes: HMPREF9338_RS00605 or HMPREF9338_RS00600
   KEGG R02019; MetaNetX MNXR104062

65. Ribonucleoside-Diphosphate Reductase (UDP), EC 1.17.4.1
   Reduced thioredoxin + UDP → dUDP + H2O + Oxidized thioredoxin  (cytosol)
   Genes: HMPREF9338_RS00605 or HMPREF9338_RS00600
   KEGG R02018; MetaNetX MNXR104066

66. ribonucleoside-triphosphate reductase (ATP), EC 1.17.4.2
   ATP + Reduced thioredoxin → dATP + H2O + Oxidized thioredoxin  (cytosol)
   Genes: HMPREF9338_RS00695
   KEGG R02014; MetaNetX MNXR104070

67. ribonucleoside-triphosphate reductase (GTP), EC 1.17.4.2
   GTP + Reduced thioredoxin → dGTP + H2O + Oxidized thioredoxin  (cytosol)
   Genes: HMPREF9338_RS00695
   KEGG R02020; MetaNetX MNXR104073

68. Sulfate Adenylyltransferase, EC 2.7.7.4
   ATP + H+ + sulfate → 5-adenylyl sulfate(2-) + Diphosphate  (cytosol)
   Genes: 765058.3.938_11.peg or 765058.3.940_4.peg
   KEGG R00529; MetaNetX MNXR104240

69. Thymidine Kinase (ATP:Thymidine), EC 2.7.1.145, 2.7.1.21
   ATP + Thymidine → ADP + dTMP + H+  (cytosol)
   Genes: WP_002518996.1 or HMPREF9338_RS09875
   KEGG R01567; MetaNetX MNXR104885

70. UMP Kinase, EC 2.7.4.14, 2.7.4.22, 2.7.4.4
   ATP + UMP ⇌ ADP + UDP  (cytosol)
   Genes: (HMPREF9338_RS11480 or WP_002515951.1) or (HMPREF9338_RS10590 or WP_002516820.1)
   KEGG R00158; MetaNetX MNXR105118

71. ITPcytidine 5-phosphotransferase, EC 2.7.4.14
   Cytidine + ITP(3-) → CMP + H+ + IDP(3-)  (cytosol)
   Genes: HMPREF9338_RS10690 or WP_002516760.1
   MetaNetX MNXR73711

72. Nucleoside-Diphosphate Kinase (ATP:IDP), EC 2.7.4.6
   ATP + IDP(3-) ⇌ ADP + ITP(3-)  (cytosol)
   Genes: HMPREF9338_RS08815 or WP_002515614.1
   Rhea 30350; KEGG R00722; MetaNetX MNXR101941

Subsystem: Nucleotide interconversion